Automatically generated from KEGG database (eljungqvist/eciGEL): Amino sugar and nucleotide sugar metabolism
Organism: an organism or community that the file does not name
29 reactions and 12 genes.

reaction | equation | compartment | EC | gene rule | PMID
ATP:N-acyl-D-mannosamine 6-phosphotransferase | ATP + N-Acetyl-D-mannosamine -> ADP + H+ + N-Acetyl-D-mannosamine 6-phosphate | cytosol | 2.7.1.60 | IB49_04020 | -
rxn07474 | 2-Oxoglutarate + UDP-L-Ara4N -> L-Glutamate + UDP-L-Ara4O | cytosol | 2.6.1.87 | IB49_08005 | -
UDP-2-acetamido-3-amino-2,3-dideoxy-alpha-D-glucuronate:2-oxoglutarate aminotransferase | 2-Oxoglutarate + UDP-2-acetamido-3-amino-2,3-dideoxy-alpha-D-glucuronate -> L-Glutamate + UDP-2-acetamido-2-deoxy-alpha-D-ribo-hex-3-uluronate | cytosol | 2.6.1.98 | IB49_08005 | -
UDP-N-acetyl-2-amino-2-deoxy-alpha-D-glucuronate:NAD+ 3-oxidoreductase (reversible) | NADH + H+ + UDP-2-acetamido-2-deoxy-alpha-D-ribo-hex-3-uluronate -> NAD+ + UDP-N-acetyl-2-amino-2-deoxy-D-glucuronate | cytosol | 1.1.1.335 | IB49_07995 | -
UDP-N-acetyl-2-amino-2-deoxy-alpha-D-glucuronate:NAD+ 3-oxidoreductase | NAD+ + UDP-N-acetyl-2-amino-2-deoxy-D-glucuronate -> NADH + H+ + UDP-2-acetamido-2-deoxy-alpha-D-ribo-hex-3-uluronate | cytosol | 1.1.1.335 | IB49_07995 | -
GDP-4-amino-4,6-dideoxy-alpha-D-mannose:2-oxoglutarate aminotransferase | 2-Oxoglutarate + GDP-4-amino-4,6-dideoxy-alpha-D-mannose -> L-Glutamate + GDP-4-dehydro-6-deoxy-D-mannose | cytosol | 2.6.1.102 | IB49_08005 | -
UTP:N-acetyl-alpha-D-glucosamine-1-phosphate uridylyltransferase | UTP + H+ + N-Acetyl-alpha-D-glucosamine 1-phosphate -> Diphosphate + UDP-N-acetyl-alpha-D-glucosamine | cytosol | 2.7.7.23 | IB49_10420 | -
UTP:N-acetyl-alpha-D-glucosamine-1-phosphate uridylyltransferase (reversible) | Diphosphate + UDP-N-acetyl-alpha-D-glucosamine -> UTP + H+ + N-Acetyl-alpha-D-glucosamine 1-phosphate | cytosol | 2.7.7.23 | IB49_10420 | -
UDP-N-acetyl-D-glucosamine 4-epimerase | UDP-N-acetyl-alpha-D-glucosamine -> UDP-N-acetyl-D-galactosamine | cytosol | 5.1.3.2, 5.1.3.7 | IB49_09140 | -
UDP-N-acetyl-D-glucosamine 4-epimerase (reversible) | UDP-N-acetyl-D-galactosamine -> UDP-N-acetyl-alpha-D-glucosamine | cytosol | 5.1.3.2, 5.1.3.7 | IB49_09140 | -
UDP-N-acetyl-D-glucosamine 2-epimerase | UDP-N-acetyl-alpha-D-glucosamine -> UDP-N-acetyl-D-mannosamine | cytosol | 5.1.3.14 | IB49_07975 | -
UDP-N-acetyl-D-glucosamine 2-epimerase (reversible) | UDP-N-acetyl-D-mannosamine -> UDP-N-acetyl-alpha-D-glucosamine | cytosol | 5.1.3.14 | IB49_07975 | -
UDP-N-acetyl-D-glucosamine:NAD+ 6-oxidoreductase | H2O + 2 NAD+ + UDP-N-acetyl-alpha-D-glucosamine -> 2 NADH + 3 H+ + UDP-N-acetyl-2-amino-2-deoxy-D-glucuronate | cytosol | 1.1.1.136 | IB49_07990 | -
UDP-N-acetyl-alpha-D-mannosamine:NAD+ 6-oxidoreductase | H2O + 2 NAD+ + UDP-N-acetyl-D-mannosamine -> 2 NADH + 2 H+ + UDP-N-acetyl-D-mannosaminouronate | cytosol | 1.1.1.336 | IB49_07990 | -
rxn04703 | H2O + 2 NAD+ + UDP-N-acetyl-D-galactosamine -> 2 NADH + 2 H+ + UDP-N-acetyl-D-galactosaminuronic acid | cytosol | 1.1.1.- | IB49_07990 | -
D-glucosamine-6-phosphate aminohydrolase (ketol isomerizing); | H2O + D-Glucosamine 6-phosphate -> Ammonia + D-Fructose 6-phosphate | cytosol | 3.5.99.6 | IB49_03165 | -
D-glucosamine-6-phosphate aminohydrolase (ketol isomerizing); (reversible) | Ammonia + D-Fructose 6-phosphate -> H2O + D-Glucosamine 6-phosphate | cytosol | 3.5.99.6 | IB49_03165 | -
D-Glucosamine 1-phosphate 1,6-phosphomutase; (reversible) | H+ + D-Glucosamine 6-phosphate -> alpha-D-Glucosamine 1-phosphate | cytosol | 5.4.2.10 | IB49_11115 | -
D-Glucosamine 1-phosphate 1,6-phosphomutase; | alpha-D-Glucosamine 1-phosphate -> H+ + D-Glucosamine 6-phosphate | cytosol | 5.4.2.10 | IB49_11115 | -
Acetyl-CoA:D-glucosamine-1-phosphate N-acetyltransferase | Acetyl-CoA + alpha-D-Glucosamine 1-phosphate -> CoA + H+ + N-Acetyl-alpha-D-glucosamine 1-phosphate | cytosol | 2.3.1.157 | IB49_10420 | -
UDP-glucuronate 4-epimerase | UDP-glucuronate -> UDP-D-galacturonate | cytosol | 5.1.3.6 | IB49_09140 | -
UDP-glucuronate 4-epimerase (reversible) | UDP-D-galacturonate -> UDP-glucuronate | cytosol | 5.1.3.6 | IB49_09140 | -
UDP-L-arabinose 4-epimerase | UDP-L-arabinose -> UDP-D-xylose | cytosol | 5.1.3.5 | IB49_09080 | -
UDP-L-arabinose 4-epimerase (reversible) | UDP-D-xylose -> UDP-L-arabinose | cytosol | 5.1.3.5 | IB49_09080 | -
N-Acetyl-D-glucosamine-6-phosphate amidohydrolase | H2O + N-Acetyl-D-glucosamine 6-phosphate -> Acetate + H+ + D-Glucosamine 6-phosphate | cytosol | 3.5.1.25 | IB49_03170 | -
(R)-lactate hydro-lyase (adding N-acetyl-D-glucosamine 6-phosphate; N-acetylmuramate 6-phosphate-forming) | (R)-Lactate + N-Acetyl-D-glucosamine 6-phosphate -> H2O + N-Acetylmuramic acid 6-phosphate | cytosol | 4.2.1.126 | IB49_01795 | -
(R)-lactate hydro-lyase (adding N-acetyl-D-glucosamine 6-phosphate; N-acetylmuramate 6-phosphate-forming) (reversible) | H2O + N-Acetylmuramic acid 6-phosphate -> (R)-Lactate + N-Acetyl-D-glucosamine 6-phosphate | cytosol | 4.2.1.126 | IB49_01795 | -
2,3-diacetamido-2,3-dideoxy-alpha-D-glucuronate 2-epimerase | UDP-2,3-diacetamido-2,3-dideoxy-alpha-D-glucuronate -> UDP-2,3-diacetamido-2,3-dideoxy-alpha-D-mannuronate | cytosol | 5.1.3.23 | IB49_07975 | -
2,3-diacetamido-2,3-dideoxy-alpha-D-glucuronate 2-epimerase (reversible) | UDP-2,3-diacetamido-2,3-dideoxy-alpha-D-mannuronate -> UDP-2,3-diacetamido-2,3-dideoxy-alpha-D-glucuronate | cytosol | 5.1.3.23 | IB49_07975 | -

Genes: IB49_10420, IB49_09140, IB49_07975, IB49_07990, IB49_03165, IB49_09080, IB49_03170, IB49_11115, IB49_04020, IB49_08005, IB49_01795, IB49_07995